Pathway: Carbon metabolism - Flavobacterium acetivorans
KEGG pathway fav01200
Organism: Flavobacterium acetivorans (Prokaryotes > Bacteria > Bacteroidota > Flavobacterium)
Projected from a reference pathway through KEGG orthologs, so not all of it need apply to this organism.
Only part of this genome's gene assignments is listed here.
Class: Pathway map

Carbon metabolism is the most basic aspect of life. This map presents an overall view of central carbon metabolism, where the number of carbons is shown for each compound denoted by a circle, excluding a cofactor (CoA, CoM, THF, or THMPT) that is replaced by an asterisk. The map contains carbon utilization pathways of glycolysis (map00010), pentose phosphate pathway (map00030), and citrate cycle (map00020), and six known carbon fixation pathways (map00710 and map00720) as well as some pathways of methane metabolism (map00680). The six carbon fixation pathways are: (1) reductive pentose phosphate cycle (Calvin cycle) in plants and cyanobacteria that perform oxygenic photosynthesis, (2) reductive citrate cycle in photosynthetic green sulfur bacteria and some chemolithoautotrophs, (3) 3-hydroxypropionate bi-cycle in photosynthetic green nonsulfur bacteria, two variants of 4-hydroxybutyrate pathways in Crenarchaeota called (4) hydroxypropionate-hydroxybutyrate cycle and (5) dicarboxylate-hydroxybutyrate cycle, and (6) reductive acetyl-CoA pathway in methanogenic bacteria.

## Citrate cycle, second carbon oxidation, 2-oxoglutarate => oxaloacetate (module M00011, complete in this genome)
Step 1: 2-Oxoglutarate + Enzyme N6-(lipoyl)lysine => [Dihydrolipoyllysine-residue succinyltransferase] S-succinyldihydrolipoyllysine. Reaction R00621 then R03316 or R01700.
Step 2: [Dihydrolipoyllysine-residue succinyltransferase] S-succinyldihydrolipoyllysine => Succinyl-CoA + Enzyme N6-(dihydrolipoyl)lysine. Reaction R02570.
Step 3: Enzyme N6-(dihydrolipoyl)lysine => Enzyme N6-(lipoyl)lysine. Enzyme N6-(dihydrolipoyl)lysine + NAD+ <=> Enzyme N6-(lipoyl)lysine + NADH + H+ (R07618, EC 1.8.1.4). Catalysed by dihydrolipoyl dehydrogenase: lpdA (LNP19_09000), lpdA (LNP19_14150).
Step 4: Succinyl-CoA <=> Succinate. ATP + Succinate + CoA <=> ADP + Orthophosphate + Succinyl-CoA (R00405, EC 6.2.1.5). Catalysed by succinyl-CoA synthetase alpha subunit: sucD (LNP19_12045); succinyl-CoA synthetase beta subunit: sucC (LNP19_07840).
Step 5: Succinate <=> Fumarate. Quinone + Succinate <=> Hydroquinone + Fumarate (R02164, EC 1.3.5.1). Catalysed by succinate dehydrogenase flavoprotein subunit: LNP19_03340.
Step 6: Fumarate <=> (S)-Malate. (S)-Malate <=> Fumarate + H2O (R01082, EC 4.2.1.2). Catalysed by fumarate hydratase, class II: fumC (LNP19_09595).
Step 7: (S)-Malate <=> Oxaloacetate. (S)-Malate + NAD+ <=> Oxaloacetate + NADH + H+ (R00342, EC 1.1.1.37). Catalysed by malate dehydrogenase: mdh (LNP19_15165).

## Glycolysis, core module involving three-carbon compounds (module M00002, complete in this genome)
Step 1: Glycerone phosphate <=> D-Glyceraldehyde 3-phosphate. D-Glyceraldehyde 3-phosphate <=> Glycerone phosphate (R01015, EC 5.3.1.1). Catalysed by triosephosphate isomerase (TIM): tpiA (LNP19_13905).
Step 2: D-Glyceraldehyde 3-phosphate <=> 3-Phospho-D-glyceroyl phosphate. Reaction R01061 or R01063.
Step 3: 3-Phospho-D-glyceroyl phosphate <=> 3-Phospho-D-glycerate. Reaction R01512.
Step 4: 3-Phospho-D-glycerate <=> 2-Phospho-D-glycerate. 2-Phospho-D-glycerate <=> 3-Phospho-D-glycerate (R01518, EC 5.4.2.12). Catalysed by 2,3-bisphosphoglycerate-independent phosphoglycerate mutase: gpmI (LNP19_06690).
Step 5: 2-Phospho-D-glycerate <=> Phosphoenolpyruvate. 2-Phospho-D-glycerate <=> Phosphoenolpyruvate + H2O (R00658, EC 4.2.1.11). Catalysed by enolase 1/2/3: eno (LNP19_01775).
Step 6: Phosphoenolpyruvate => Pyruvate. ATP + Pyruvate <=> ADP + Phosphoenolpyruvate (R00200, EC 2.7.1.40). Catalysed by pyruvate kinase: pyk (LNP19_03495).

## Glycine cleavage system (module M00621, complete in this genome)
Step 1: Glycine + Lipoylprotein <=> [Protein]-S8-aminomethyldihydrolipoyllysine + CO2 (R03425, EC 1.4.4.2). Catalysed by glycine cleavage system P protein (glycine dehydrogenase): gcvP (LNP19_02060).
Step 2: [Protein]-S8-aminomethyldihydrolipoyllysine + Tetrahydrofolate <=> Dihydrolipoylprotein + 5,10-Methylenetetrahydrofolate + Ammonia (R04125, EC 2.1.2.10). Catalysed by glycine cleavage system T protein (aminomethyltransferase): gcvT (LNP19_09690).
Step 3: Dihydrolipoylprotein => Lipoylprotein. Dihydrolipoylprotein + NAD+ <=> Lipoylprotein + NADH + H+ (R03815, EC 1.8.1.4). Catalysed by dihydrolipoyl dehydrogenase: lpdA.
Step 4: From the substrate of step 2: Glycine + Tetrahydrofolate => Ammonia + 5,10-Methylenetetrahydrofolate. Glycine + Tetrahydrofolate + NAD+ <=> 5,10-Methylenetetrahydrofolate + Ammonia + CO2 + NADH + H+ (R01221, EC 1.4.1.27). Catalysed by glycine cleavage system P protein (glycine dehydrogenase): gcvP; dihydrolipoyl dehydrogenase: lpdA; glycine cleavage system T protein (aminomethyltransferase): gcvT; glycine cleavage system H protein: gcvH (LNP19_06240).

## Pentose phosphate pathway, non-oxidative phase, fructose-6P => ribose-5P (module M00007, complete in this genome)
Step 1: D-Fructose 6-phosphate + D-Glyceraldehyde 3-phosphate <=> D-Erythrose 4-phosphate + D-Xylulose 5-phosphate. Reaction R01067.
Step 2: D-Erythrose 4-phosphate + D-Fructose 6-phosphate <=> Sedoheptulose 7-phosphate + D-Glyceraldehyde 3-phosphate. Sedoheptulose 7-phosphate + D-Glyceraldehyde 3-phosphate <=> D-Erythrose 4-phosphate + D-Fructose 6-phosphate (R08575, EC 2.2.1.2). Catalysed by transaldolase: fsa (LNP19_10265).
Step 3: Sedoheptulose 7-phosphate + D-Glyceraldehyde 3-phosphate <=> D-Ribose 5-phosphate + D-Xylulose 5-phosphate. Reaction R01641.
Step 4: D-Xylulose 5-phosphate <=> D-Ribulose 5-phosphate. D-Ribulose 5-phosphate <=> D-Xylulose 5-phosphate (R01529, EC 5.1.3.1). Catalysed by ribulose-phosphate 3-epimerase: rpe (LNP19_06920).
Step 5: D-Ribulose 5-phosphate <=> D-Ribose 5-phosphate. D-Ribose 5-phosphate <=> D-Ribulose 5-phosphate (R01056, EC 5.3.1.6). Catalysed by ribose 5-phosphate isomerase B: rpiB (LNP19_04180).

## Glycolysis (Embden-Meyerhof pathway), glucose => pyruvate (module M00001, partly present)
Step 1: alpha-D-Glucose => alpha-D-Glucose 6-phosphate. Reaction R01786 or R02189 or R09085.
Step 2: alpha-D-Glucose 6-phosphate <=> D-Fructose 6-phosphate (R13199, EC 5.3.1.9). Catalysed by glucose-6-phosphate isomerase: pgi (LNP19_03535).
Step 3: D-Fructose 6-phosphate => D-Fructose 1,6-bisphosphate. ATP + D-Fructose 6-phosphate <=> ADP + D-Fructose 1,6-bisphosphate (R00756, EC 2.7.1.11). Catalysed by 6-phosphofructokinase 1: pfkA (LNP19_14230).
Step 4: D-Fructose 1,6-bisphosphate <=> Glycerone phosphate + D-Glyceraldehyde 3-phosphate (R01068, EC 4.1.2.13). Catalysed by fructose-bisphosphate aldolase, class II: fbaA (LNP19_02665).
Step 5: Glycerone phosphate <=> D-Glyceraldehyde 3-phosphate. Reaction R01015 (tpiA), as in step 1 of module M00002.
Step 6: D-Glyceraldehyde 3-phosphate <=> 3-Phospho-D-glyceroyl phosphate. Reaction R01061 or R01063.
Step 7: 3-Phospho-D-glyceroyl phosphate <=> 3-Phospho-D-glycerate. Reaction R01512.
Step 8: 3-Phospho-D-glycerate <=> 2-Phospho-D-glycerate. Reaction R01518 (gpmI), as in step 4 of module M00002.
Step 9: 2-Phospho-D-glycerate <=> Phosphoenolpyruvate. Reaction R00658 (eno), as in step 5 of module M00002.
Step 10: Phosphoenolpyruvate => Pyruvate. Reaction R00200 (pyk), as in step 6 of module M00002.

## Reductive pentose phosphate cycle (Calvin cycle) (module M00165, partly present)
Step 1: CO2 + D-Ribulose 1,5-bisphosphate => 3-Phospho-D-glycerate. Reaction R00024.
Step 2: 3-Phospho-D-glycerate <=> 3-Phospho-D-glyceroyl phosphate. Reaction R01512.
Step 3: 3-Phospho-D-glyceroyl phosphate <=> D-Glyceraldehyde 3-phosphate. Reaction R01061 or R01063.
Step 4: D-Glyceraldehyde 3-phosphate <=> Glycerone phosphate. Reaction R01015 (tpiA), as in step 1 of module M00002.
Step 5: D-Glyceraldehyde 3-phosphate + Glycerone phosphate <=> D-Fructose 1,6-bisphosphate. Reaction R01068 (fbaA), as in step 4 of module M00001.
Step 6: D-Fructose 1,6-bisphosphate => D-Fructose 6-phosphate. D-Fructose 1,6-bisphosphate + H2O <=> D-Fructose 6-phosphate + Orthophosphate (R00762, EC 3.1.3.11). Catalysed by fructose-1,6-bisphosphatase I: fbp (LNP19_05825).
Step 7: D-Fructose 6-phosphate + D-Glyceraldehyde 3-phosphate <=> D-Erythrose 4-phosphate + D-Xylulose 5-phosphate. Reaction R01067.
Step 8: D-Erythrose 4-phosphate + Glycerone phosphate => Sedoheptulose 1,7-bisphosphate. Sedoheptulose 1,7-bisphosphate <=> Glycerone phosphate + D-Erythrose 4-phosphate (R01829, EC 4.1.2.13). Catalysed by fructose-bisphosphate aldolase, class II: fbaA.
Step 9: From the product of step 7: D-Erythrose 4-phosphate + D-Fructose 6-phosphate <=> Sedoheptulose 7-phosphate + D-Glyceraldehyde 3-phosphate. Reaction R08575 (fsa), as in step 2 of module M00007.
Step 10: From the product of step 8: Sedoheptulose 1,7-bisphosphate => Sedoheptulose 7-phosphate. Reaction R01845.
Step 11: Sedoheptulose 7-phosphate + D-Glyceraldehyde 3-phosphate <=> D-Ribose 5-phosphate + D-Xylulose 5-phosphate. Reaction R01641.
Step 12: D-Ribose 5-phosphate <=> D-Ribulose 5-phosphate. Reaction R01056 (rpiB), as in step 5 of module M00007.
Step 13: From the product of step 11: D-Xylulose 5-phosphate <=> D-Ribulose 5-phosphate. Reaction R01529 (rpe), as in step 4 of module M00007.
Step 14: D-Ribulose 5-phosphate => D-Ribulose 1,5-bisphosphate. Reaction R01523.

## Serine biosynthesis, glycerate-3P => serine (module M00020, partly present)
Step 1: 3-Phospho-D-glycerate => 3-Phosphonooxypyruvate. 3-Phospho-D-glycerate + NAD+ <=> 3-Phosphonooxypyruvate + NADH + H+ (R01513, EC 1.1.1.95). Catalysed by D-3-phosphoglycerate dehydrogenase / 2-oxoglutarate reductase: serA (LNP19_07100).
Step 2: 3-Phosphonooxypyruvate => O-Phospho-L-serine. O-Phospho-L-serine + 2-Oxoglutarate <=> 3-Phosphonooxypyruvate + L-Glutamate (R04173, EC 2.6.1.52). Catalysed by phosphoserine aminotransferase: serC (LNP19_14525).
Step 3: O-Phospho-L-serine => L-Serine. Reaction R00582.

## Further reactions
* Acetyl-CoA => Malonyl-CoA. ATP + Acetyl-CoA + HCO3- <=> ADP + Orthophosphate + Malonyl-CoA (R00742, EC 6.4.1.2). Catalysed by acetyl-CoA carboxylase, biotin carboxylase subunit: accC (LNP19_03150); acetyl-CoA carboxylase carboxyl transferase subunit beta: accD (LNP19_02670); acetyl-CoA carboxylase biotin carboxyl carrier protein: accB (LNP19_03155).
* Propanoyl-CoA => (S)-Methylmalonyl-CoA. ATP + Propanoyl-CoA + HCO3- <=> ADP + Orthophosphate + (S)-Methylmalonyl-CoA (R01859, EC 6.4.1.3). Catalysed by propionyl-CoA carboxylase beta subunit: LNP19_08265.
* (S)-Methylmalonyl-CoA => (R)-Methylmalonyl-CoA. (R)-Methylmalonyl-CoA <=> (S)-Methylmalonyl-CoA (R02765, EC 5.1.99.1). Catalysed by methylmalonyl-CoA/ethylmalonyl-CoA epimerase: mce (LNP19_03305).
* (S)-3-Hydroxybutanoyl-CoA <=> Acetoacetyl-CoA. (S)-3-Hydroxybutanoyl-CoA + NAD+ <=> Acetoacetyl-CoA + NADH + H+ (R01975, EC 1.1.1.35). Catalysed by 3-hydroxyacyl-CoA dehydrogenase: LNP19_09195.
* (2S)-Ethylmalonyl-CoA <=> (2R)-Ethylmalonyl-CoA (R09979, EC 5.1.99.1). Catalysed by methylmalonyl-CoA/ethylmalonyl-CoA epimerase: mce.
* Pyruvate => Oxaloacetate. ATP + Pyruvate + HCO3- <=> ADP + Orthophosphate + Oxaloacetate (R00344, EC 6.4.1.1). Catalysed by pyruvate carboxylase subunit A: accC (LNP19_08260).
* Acetyl phosphate <=> Acetyl-CoA. Acetyl-CoA + Orthophosphate <=> CoA + Acetyl phosphate (R00230, EC 2.3.1.8). Catalysed by phosphate acetyltransferase: pta (LNP19_14000).
* Acetate => Acetyl-CoA. ATP + Acetate + CoA <=> AMP + Diphosphate + Acetyl-CoA (R00235, EC 6.2.1.1). Catalysed by acetyl-CoA synthetase: acs (LNP19_12320).
* 5,10-Methylenetetrahydrofolate => 5-Methyltetrahydrofolate. 5-Methyltetrahydrofolate + NAD+ <=> 5,10-Methylenetetrahydrofolate + NADH + H+ (R07168, EC 1.5.1.54). Catalysed by methylenetetrahydrofolate reductase (NADH): metF (LNP19_02475).
* Oxaloacetate => Phosphoenolpyruvate. ATP + Oxaloacetate <=> ADP + Phosphoenolpyruvate + CO2 (R00341, EC 4.1.1.49). Catalysed by phosphoenolpyruvate carboxykinase (ATP): pckA (LNP19_05510).
* Pyruvate => Acetyl-CoA. Pyruvate + CoA + NAD+ <=> Acetyl-CoA + CO2 + NADH + H+ (R00209, EC 1.2.1.104). Catalysed by pyruvate dehydrogenase E1 component subunit alpha: pdhA (LNP19_02210); dihydrolipoyl dehydrogenase: lpdA.
* Crotonoyl-CoA => Butanoyl-CoA. Butanoyl-CoA + NAD+ <=> Crotonoyl-CoA + NADH + H+ (R01171, EC 1.3.1.44). Catalysed by enoyl-[acyl-carrier protein] reductase / trans-2-enoyl-CoA reductase (NAD+): LNP19_13760.
* 2-Oxoglutarate => Succinyl-CoA. 2-Oxoglutarate + CoA + NAD+ <=> Succinyl-CoA + CO2 + NADH + H+ (R08549, EC 1.2.1.105). Catalysed by dihydrolipoyl dehydrogenase: lpdA.
* alpha-D-Glucose 6-phosphate <=> beta-D-Fructose 6-phosphate (R02740, EC 5.3.1.9). Catalysed by glucose-6-phosphate isomerase: pgi.
* L-Serine => Ammonia + Pyruvate. L-Serine <=> Pyruvate + Ammonia (R00220, EC 4.3.1.19). Catalysed by threonine dehydratase: ilvA (LNP19_07230).

## Modules complete in this genome
* Citrate cycle, second carbon oxidation, 2-oxoglutarate => oxaloacetate (M00011)
* Glycolysis, core module involving three-carbon compounds (M00002)
* Pentose phosphate pathway, non-oxidative phase, fructose-6P => ribose-5P (M00007)
* Glycine cleavage system (M00621)
* Phosphate acetyltransferase-acetate kinase pathway, acetyl-CoA => acetate (M00579)
